One subsystem of AGORA2 Escherichia coli NCCP15657, a genome-scale metabolic model of Escherichia coli NCCP15657, version 2.01: 9 reactions and 19 genes.

1. N-acetylglutamate synthase, EC 2.3.1.1
   Acetyl-CoA + L-glutamate => N-acetyl-L-glutamate(2-) + CoA + H+  (cytosol)
   Genes: 1169863.3.2604_1.peg

2. Acetylornithine deacetylase, reversible, EC 3.5.1.14, 3.5.1.16
   N(2)-acetyl-L-ornithine + H2O <=> Acetate + Ornithine  (cytosol)
   Genes: 1169863.3.1009_10.peg or 1169863.3.1666_8.peg or 1169863.3.2429_14.peg or 1169863.3.3467_14.peg

3. Glycine Amidinotransferase, Cytosolic, EC 2.1.4.1
   L-arginine + Glycine <=> guanidinoacetic acid + Ornithine  (cytosol)
   Genes: WAK_RS0111265 or WAK_RS0120615 or WAK_RS0102410 or WAK_RS0106260

4. ornithine carbamoyltransferase, EC 2.1.3.3
   Carbamoyl phosphate + Ornithine <=> L-citrulline + H+ + phosphate  (cytosol)
   Genes: 1169863.3.221_21.peg

5. Ornithine Decarboxylase, EC 4.1.1.17
   H+ + Ornithine => CO2 + Putrescine  (cytosol)
   Genes: (WAK_RS0113765 or WP_000839762.1 or WP_001297242.1 or WAK_RS0119925) or (WP_001120715.1 or WAK_RS0113060)

6. Spermidine Synthase, EC 2.5.1.16
   S-Adenosylmethioninamine + Putrescine => 5-Methylthioadenosine + H+ + Spermidine  (cytosol)
   Genes: WAK_RS0102945

7. N-acetyl-g-glutamyl-phosphate reductase, EC 1.2.1.38
   2-acetamido-5-oxopentanoate + NADP+ + phosphate <=> N-acetyl-L-gamma-glutamyl phosphate(3-) + H+ + NADPH  (cytosol)
   Genes: 1169863.3.1281.peg

8. L-Glutamate 5-Semialdehyde Dehydratase (Spontaneous)
   L-Glutamate 5-semialdehyde => 1-Pyrroline-5-carboxylate + H2O + H+  (cytosol)

9. L-Glutamine:Pyruvate Aminotransferase, EC 2.6.1.15
   L-glutamine + Pyruvate => 2-oxoglutaramate + L-alanine  (cytosol)
   Genes: WP_000069259.1

Genes: 1169863.3.2604_1.peg, 1169863.3.1009_10.peg, 1169863.3.1666_8.peg, 1169863.3.2429_14.peg, 1169863.3.3467_14.peg, 1169863.3.1281.peg, WAK_RS0111265, WAK_RS0120615, WAK_RS0102410, WAK_RS0106260, 1169863.3.221_21.peg, WAK_RS0113765, WP_000839762.1, WP_001297242.1, WAK_RS0119925, WP_001120715.1, WAK_RS0113060, WAK_RS0102945, WP_000069259.1

Subsystem: Urea cycle